One subsystem of Rhodobacter sphaeroides ATCC 17029 (jmcamza/biotech-strains-gems), a genome-scale metabolic model of Cereibacter sphaeroides ATCC 17029: 12 reactions and 11 genes.
The model file names no subsystems; reactions are grouped by the subsystem or pathway that their identifiers have in BiGG, VMH, KEGG or MetaCyc, so a group may be only a fragment of its pathway.

1. Beta-D-Glucose-6-phosphate NADP+ 1-oxoreductase, EC 1.1.1.49
   NADP+ + Beta D glucose 6 phosphate => 6-phospho-D-glucono-1,5-lactone + H+ + NADPH  (cytosol)
   Genes: WP_009562257.1

2. Glucose 6-phosphate dehydrogenase, EC 1.1.1.49
   D-Glucose 6-phosphate + NADP+ <=> 6-phospho-D-glucono-1,5-lactone + H+ + NADPH  (cytosol)
   Genes: WP_009562257.1

3. 6-phosphogluconolactonase, EC 3.1.1.31
   6-phospho-D-glucono-1,5-lactone + H2O => 6-Phospho-D-gluconate + H+  (cytosol)
   Genes: WP_011840988.1

4. 6-phosphogluconate dehydratase, EC 4.2.1.12
   6-Phospho-D-gluconate => 2-Dehydro-3-deoxy-D-gluconate 6-phosphate + H2O  (cytosol)
   Genes: WP_011840931.1

5. 2-dehydro-3-deoxy-phosphogluconate aldolase, EC 4.1.2.55
   2-Dehydro-3-deoxy-D-gluconate 6-phosphate => Glyceraldehyde 3-phosphate + Pyruvate  (cytosol)
   Genes: WP_011840930.1

6. Transaldolase, EC 2.2.1.2
   Glyceraldehyde 3-phosphate + Sedoheptulose 7-phosphate <=> D-Erythrose 4-phosphate + D-Fructose 6-phosphate  (cytosol)
   Genes: WP_002720727.1

7. Sedoheptulose 1,7-bisphosphate D-glyceraldehyde-3-phosphate-lyase, EC 4.1.2.13
   Sedoheptulose 1,7-bisphosphate <=> Dihydroxyacetone phosphate + D-Erythrose 4-phosphate  (cytosol)
   Genes: WP_011842806.1

8. Transketolase, EC 2.2.1.1
   D-Erythrose 4-phosphate + D-Xylulose 5-phosphate <=> D-Fructose 6-phosphate + Glyceraldehyde 3-phosphate  (cytosol)
   Genes: WP_011842804.1 or (WP_011842526.1 and WP_011842527.1)

9. Transketolase, EC 2.2.1.1
   Alpha-D-Ribose 5-phosphate + D-Xylulose 5-phosphate <=> Glyceraldehyde 3-phosphate + Sedoheptulose 7-phosphate  (cytosol)
   Genes: WP_011842804.1 or (WP_011842526.1 and WP_011842527.1)

10. Phosphofructokinase (s7p), EC 2.7.1.11
   ATP + Sedoheptulose 7-phosphate => ADP + H+ + Sedoheptulose 1,7-bisphosphate  (cytosol)

11. Ribose-5-phosphate isomerase, EC 5.3.1.6
   Alpha-D-Ribose 5-phosphate <=> D-Ribulose 5-phosphate  (cytosol)
   Genes: WP_011841373.1

12. Ribulose 5-phosphate 3-epimerase, EC 5.1.3.1
   D-Ribulose 5-phosphate <=> D-Xylulose 5-phosphate  (cytosol)
   Genes: WP_011841008.1

Genes: WP_011840930.1, WP_011840931.1, WP_011842806.1, WP_009562257.1, WP_011840988.1, WP_011841008.1, WP_011841373.1, WP_002720727.1, WP_011842804.1, WP_011842526.1, WP_011842527.1

Subsystem: Pentose phosphate pathway